Folate biosynthesis in Eggerthella lenta
Subsystem of 84112.3 (emmamglass/Bacterial_Pathogens_GENRE_Database), a genome-scale metabolic model of Eggerthella lenta. It holds 14 reactions and 14 genes.
The model file names no subsystems; reactions are grouped by the subsystem or pathway that their identifiers have in BiGG, VMH, KEGG or MetaCyc, so a group may be only a fragment of its pathway.
Gene identifiers with a prefix, such as cola:DBO93_15255, appear to be sequence matches in KEGG and can belong to other species.

1. Molybdenum Cofactor Biosynthesis Protein 1 (rxn24829_c), EC 4.1.99.18
   GTP + H2O -> 8-amino-2,12,12-trihydroxy-4,4a,5a,6,9,10,11,11a,12,12a-decahydro-[1,3,2]dioxaphosphinino[4',5':5,6]pyrano[3,2-g]pteridine 2-oxide + PPi + H+  (cytosol)
   Genes: cola:DBO93_15255 or mtuh:I917_06110 or ele:Elen_2195 or iho:Igni_0698 or palb:EJC50_11490 or aho:Ahos_1276

2. Gtp 8,9-Hydrolase (rxn00302_c), EC 3.5.4.16
   H2O + GTP -> Formamidopyrimidine nucleoside triphosphate + H+  (cytosol)
   Genes: fva:FV113G1_34140 or ele:Elen_0121

3. Formamidopyrimidine Nucleoside Triphosphate Amidohydrolase (rxn03419_c), EC 3.5.4.16
   H2O + Formamidopyrimidine nucleoside triphosphate <-> Formate + 2,5-Diaminopyrimidine nucleoside triphosphate + H+  (cytosol)
   Genes: fva:FV113G1_34140 or ele:Elen_0121

4. 2,5-Diaminopyrimidine Nucleoside Triphosphate Mutase (rxn03421_c), EC 3.5.4.16
   2,5-Diaminopyrimidine nucleoside triphosphate <-> 2,5-Diamino-6-(5'-triphosphoryl-3',4'-trihydroxy-2'-oxopentyl)- amino-4-oxopyrimidine  (cytosol)
   Genes: fva:FV113G1_34140 or ele:Elen_0121

5. 2-Amino-4-Hydroxy-6-(Erythro-1,2,3-Trihydroxypropyl) Dihydropteridine Triphosphate Hydrolase (rxn03174_c), EC 3.5.4.16
   2,5-Diamino-6-(5'-triphosphoryl-3',4'-trihydroxy-2'-oxopentyl)- amino-4-oxopyrimidine -> 7,8-Dihydroneopterin 3'-triphosphate + H2O  (cytosol)
   Genes: fva:FV113G1_34140 or ele:Elen_0121

6. 2-Amino-4-Hydroxy-6-(Erythro-1,2,3-Trihydroxypropyl) Dihydropteridine Triphosphate Phosphohydrolase (Alkaline Optimum) (rxn03167_c), EC 3.1.3.1
   3 H2O + 7,8-Dihydroneopterin 3'-triphosphate -> Dihydroneopterin + 3 Phosphate + 2 H+  (cytosol)
   Genes: pmo:Pmob_1448

7. 2-Amino-4-Hydroxy-6-(Erythro-1,2,3-Trihydroxypropyl) Dihydropteridine Triphosphate Lyase (rxn02986_c), EC 4.2.3.12
   7,8-Dihydroneopterin 3'-triphosphate <-> 6-Pyruvoyltetrahydropterin + Triphosphate  (cytosol)
   Genes: ele:Elen_0320

8. 7,8-Dihydroneopterin 3'-Triphosphate Acetaldehyde-Lyase (6-Carboxy-5,6,7,8-Tetrahydropterin And Triphosphate-Forming) (rxn16806_c), EC 4.1.2.50
   H2O + 7,8-Dihydroneopterin 3'-triphosphate <-> 2-amino-4-oxo-3,4,5,6,7,8-hexahydropteridine-6-carboxylate + H+ + Acetaldehyde + Triphosphate  (cytosol)
   Genes: ele:Elen_0320

9. (2-amino-4-hydroxy-7,8-dihydropteridin-6-yl)methyl-diphosphate:4-aminobenzoate 2-amino-4-hydroxydihydropteridine-6-methenyltransferase (rxn30380_c), EC 2.5.1.15
   ABEE + 2-Amino-4-hydroxy-6-hydroxymethyl-7-8-dihydropteridinediphosphate -> Dihydropteroate + PPi  (cytosol)
   Genes: ele:Elen_2895

10. 2-Amino-4-hydroxy-6-hydroxymethyl-7,8-dihydropteridine:4- (rxn30369_c), EC 2.5.1.15
   6-hydroxymethyl dihydropterin + ABEE <-> H2O + Dihydropteroate  (cytosol)
   Genes: ele:Elen_2895

11. 7,8-dihydrofolate synthetase (rxn19488_c), EC 6.3.2.12, 6.3.2.17
   ATP + L-Glutamate + Dihydropteroate -> Dihydrofolate + ADP + Phosphate + H+  (cytosol)
   Genes: ele:Elen_2780

12. 7-Aminomethyl-7-Carbaguanine:Nadp+ Oxidoreductase (rxn07436_c), EC 1.7.1.13
   2 NADP + Base Q <-> 7-Cyano-7-deazaguanine + 2 NADPH + 3 H+  (cytosol)
   Genes: csci:HDCHBGLK_02621 or lsh:CAB17_06760

13. Folylpolyglutamate synthase (rxn30129_c), EC 6.3.2.17
   ATP + L-Glutamate + Tetrahydrofolate <-> THF-L-glutamate + ADP + Phosphate + H+  (cytosol)
   Genes: ele:Elen_2780

14. Tetrahydrofolyl-[Glu](n):L-glutamate gamma-ligase (ADP-forming) (rxn15454_c), EC 6.3.2.17
   ATP + L-Glutamate <-> ADP + Phosphate + THF-L-glutamate  (cytosol)
   Genes: ele:Elen_2780